Glycerophospholipid metabolism in Clostridium paraputrificum AGR2156 (part 2 of 2)
Subsystem of AGORA 1.03 Clostridium paraputrificum AGR2156, a genome-scale metabolic model of Clostridium paraputrificum AGR2156. It holds 184 reactions and 25 genes.

reaction | equation | compartment | EC | gene rule | PMID
PGSAAI17: anteisoheptadecanoyl-CDPdiacylglycerolsn-glycerol-3-phosphate 3-phosphatidyltransferase | CDP-1,2-dianteisoheptadecanoylglycerol (14-methyl-hexadecanoyl, anteiso-C17) + Glycerol 3-phosphate -> CMP + H+ + Phosphatidylglycerophosphate (14-methyl-hexadecanoyl, anteiso-C17) | cytosol | - | g.208693.CDS.1989 | -
PGPPAI17: anteisoheptadecanoyl-Phosphatidylglycerophosphate phosphohydrolase | H2O + Phosphatidylglycerophosphate (14-methyl-hexadecanoyl, anteiso-C17) -> Phosphatidylglycerol (14-methyl-hexadecanoyl, anteiso-C17) + phosphate | cytosol | - | g.208693.CDS.2989 or g.208693.CDS.2254 | -
PSSAAI17: anteisoheptadecanoyl-CDPdiacylglycerol-serine O-phosphatidyltransferase | CDP-1,2-dianteisoheptadecanoylglycerol (14-methyl-hexadecanoyl, anteiso-C17) + L-serine -> CMP + H+ + Phosphatidylserine (14-methyl-hexadecanoyl, anteiso-C17) | cytosol | - | g.208693.CDS.2018 | -
PSDAI17: anteisoheptadecanoyl-phosphatidylserine decarboxylase | H+ + Phosphatidylserine (14-methyl-hexadecanoyl, anteiso-C17) -> CO2 + Phosphatidylethanolamine (14-methyl-hexadecanoyl, anteiso-C17) | cytosol | - | g.208693.CDS.2609 | -
PAAI17P: anteisoheptadecanoyl-phosphatidic acid phosphatase | H2O + 1,2-dianteisoheptadecanoyl-sn-glycerol 3-phosphate (14-methyl-hexadecanoyl, anteiso-C17) -> 1,2-Dianteisoheptadecanoyl-sn-glycerol + phosphate | cytosol | - | - | -
AIHDUDPMG: anteisoheptadecanoyl-UDP-glucosyltransferase (monoglucosyl) | 1,2-Dianteisoheptadecanoyl-sn-glycerol + UDPglucose <-> H+ + Monoglucosyl-1,2 dianteisoheptadecanoylglycerol + UDP | cytosol | - | unknown gene | -
AIHDUPDG: anteisoheptadecanoyl-UDP-glucosyltransferase (diglucosyl) | Monoglucosyl-1,2 dianteisoheptadecanoylglycerol + UDPglucose <-> Diglucosyl-1,2 dianteisoheptadecanoylglycerol + H+ + UDP | cytosol | - | unknown gene | -
IAHDGK: anteisoheptadecanoyl-Diacylglycerol kinase | 1,2-Dianteisoheptadecanoyl-sn-glycerol + ATP -> ADP + H+ + 1,2-dianteisoheptadecanoyl-sn-glycerol 3-phosphate (14-methyl-hexadecanoyl, anteiso-C17) | cytosol | - | g.208693.CDS.1844 | -
G3PATI14: isotetradecanoyl-glycerol-3-phosphate O-acyltransferase | Glycerol 3-phosphate + H+ + fa1coa,Iso-C14:0 CoA Isotetradecanoyl-CoA -> 1-isotetradecanoyl-sn-glycerol 3-phosphate (12-methyl-tridecanoyl, iso-C14) + CoA | cytosol | - | g.208693.CDS.1012 and g.208693.CDS.1352 | -
ACOAAGPATI14: isotetradecanoyl-1-acylglycerol-3-phosphate O-acyltransferase | 1-isotetradecanoyl-sn-glycerol 3-phosphate (12-methyl-tridecanoyl, iso-C14) + fa1coa,Iso-C14:0 CoA Isotetradecanoyl-CoA -> CoA + H+ + 1,2-diisotetradecanoyl-sn-glycerol 3-phosphate (12-methyl-tridecanoyl, iso-C14) | cytosol | - | g.208693.CDS.3195 or g.208693.CDS.2153 or g.208693.CDS.2515 | -
DASYNI14: isotetradecanoyl-phosphatidate cytidylyltransferase | CTP + H+ + 1,2-diisotetradecanoyl-sn-glycerol 3-phosphate (12-methyl-tridecanoyl, iso-C14) -> CDP-1,2-diisotetradecanoylglycerol (12-methyl-tridecanoyl, iso-C14) + Diphosphate | cytosol | - | g.208693.CDS.1620 | -
PGSAI14: isotetradecanoyl-CDPdiacylglycerolsn-glycerol-3-phosphate 3-phosphatidyltransferase | CDP-1,2-diisotetradecanoylglycerol (12-methyl-tridecanoyl, iso-C14) + Glycerol 3-phosphate -> CMP + H+ + Phosphatidylglycerophosphate (12-methyltridecanoyl, iso-C14) | cytosol | - | g.208693.CDS.1989 | -
PGPPI14: isotetradecanoyl-Phosphatidylglycerophosphate phosphohydrolase | H2O + Phosphatidylglycerophosphate (12-methyltridecanoyl, iso-C14) -> Phosphatidylglycerol (12-methyltridecanoyl, iso-C14) + phosphate | cytosol | - | g.208693.CDS.2989 or g.208693.CDS.2254 | -
PSSAI14: isotetradecanoyl-CDPdiacylglycerol-serine O-phosphatidyltransferase | CDP-1,2-diisotetradecanoylglycerol (12-methyl-tridecanoyl, iso-C14) + L-serine -> CMP + H+ + Phosphatidylserine (12-methyl-tridecanoyl, iso-C14) | cytosol | - | g.208693.CDS.2018 | -
PSDI14: isotetradecanoyl-phosphatidylserine decarboxylase | H+ + Phosphatidylserine (12-methyl-tridecanoyl, iso-C14) -> CO2 + Phosphatidylethanolamine (12-methyl-tridecanoyl, iso-C14) | cytosol | - | g.208693.CDS.2609 | -
G3PATI15: isopentadecanoyl-glycerol-3-phosphate O-acyltransferase | Glycerol 3-phosphate + H+ + fa3coa,Iso-C15:0 CoA Isopentadecanoyl-CoA -> 1-isopentadecanoyl-sn-glycerol 3-phosphate (13-methyl-tetradecanoyl, iso-C15) + CoA | cytosol | - | g.208693.CDS.1352 and g.208693.CDS.1012 | -
ACOAAGPATI15: isopentadecanoyl-1-acylglycerol-3-phosphate O-acyltransferase | 1-isopentadecanoyl-sn-glycerol 3-phosphate (13-methyl-tetradecanoyl, iso-C15) + fa3coa,Iso-C15:0 CoA Isopentadecanoyl-CoA -> CoA + H+ + 1,2-diisopentadecanoyl-sn-glycerol 3-phosphate (13-methyl-tetradecanoyl, iso-C15) | cytosol | - | g.208693.CDS.2153 or g.208693.CDS.3195 or g.208693.CDS.2515 | -
DASYNI15: isopentadecanoyl-phosphatidate cytidylyltransferase | CTP + H+ + 1,2-diisopentadecanoyl-sn-glycerol 3-phosphate (13-methyl-tetradecanoyl, iso-C15) -> CDP-1,2-diisopentadecanoylglycerol (13-methyl-tetradecanoyl, iso-C15) + Diphosphate | cytosol | - | g.208693.CDS.1620 | -
PGSAI15: isopentadecanoyl-CDPdiacylglycerolsn-glycerol-3-phosphate 3-phosphatidyltransferase | CDP-1,2-diisopentadecanoylglycerol (13-methyl-tetradecanoyl, iso-C15) + Glycerol 3-phosphate -> CMP + H+ + Phosphatidylglycerophosphate (13-methyltetradecanoyl, iso-C15) | cytosol | - | g.208693.CDS.1989 | -
PGPPI15: isopentadecanoyl-Phosphatidylglycerophosphate phosphohydrolase | H2O + Phosphatidylglycerophosphate (13-methyltetradecanoyl, iso-C15) -> Phosphatidylglycerol (13-methyltetradecanoyl, iso-C15) + phosphate | cytosol | - | g.208693.CDS.2989 or g.208693.CDS.2254 | -
PSSAI15: isopentadecanoyl-CDPdiacylglycerol-serine O-phosphatidyltransferase | CDP-1,2-diisopentadecanoylglycerol (13-methyl-tetradecanoyl, iso-C15) + L-serine -> CMP + H+ + Phosphatidylserine (13-methyl-tetradecanoyl, iso-C15) | cytosol | - | g.208693.CDS.2018 | -
PSDI15: isopentadecanoyl-phosphatidylserine decarboxylase | H+ + Phosphatidylserine (13-methyl-tetradecanoyl, iso-C15) -> CO2 + Phosphatidylethanolamine (13-methyl-tetradecanoyl, iso-C15) | cytosol | - | g.208693.CDS.2609 | -
G3PATI16: isohexadecanoyl-glycerol-3-phosphate O-acyltransferase | Glycerol 3-phosphate + H+ + fa6coa,Iso-C16:0 CoA Isohexadecanoyl-CoA -> 1-isohexadecanoyl-sn-glycerol 3-phosphate (14-methyl-pentadecanoyl, iso-C16) + CoA | cytosol | - | g.208693.CDS.1352 and g.208693.CDS.1012 | -
ACOAAGPATI16: isohexadecanoyl-1-acylglycerol-3-phosphate O-acyltransferase | 1-isohexadecanoyl-sn-glycerol 3-phosphate (14-methyl-pentadecanoyl, iso-C16) + fa6coa,Iso-C16:0 CoA Isohexadecanoyl-CoA -> CoA + H+ + 1,2-diisohexadecanoyl-sn-glycerol 3-phosphate (14-methyl-pentadecanoyl, iso-C16) | cytosol | - | g.208693.CDS.2515 or g.208693.CDS.2153 or g.208693.CDS.3195 | -
DASYNI16: isohexadecanoyl-phosphatidate cytidylyltransferase | CTP + H+ + 1,2-diisohexadecanoyl-sn-glycerol 3-phosphate (14-methyl-pentadecanoyl, iso-C16) -> CDP-1,2-diisohexadecanoylglycerol (14-methyl-pentadecanoyl, iso-C16) + Diphosphate | cytosol | - | g.208693.CDS.1620 | -
PGSAI16: isohexadecanoyl-CDPdiacylglycerolsn-glycerol-3-phosphate 3-phosphatidyltransferase | CDP-1,2-diisohexadecanoylglycerol (14-methyl-pentadecanoyl, iso-C16) + Glycerol 3-phosphate -> CMP + H+ + Phosphatidylglycerophosphate (14-methylpentadecanoyl, iso-C16) | cytosol | - | g.208693.CDS.1989 | -
PGPPI16: isohexadecanoyl-Phosphatidylglycerophosphate phosphohydrolase | H2O + Phosphatidylglycerophosphate (14-methylpentadecanoyl, iso-C16) -> Phosphatidylglycerol (14-methylpentadecanoyl, iso-C16) + phosphate | cytosol | - | g.208693.CDS.2989 or g.208693.CDS.2254 | -
PSSAI16: isohexadecanoyl-CDPdiacylglycerol-serine O-phosphatidyltransferase | CDP-1,2-diisohexadecanoylglycerol (14-methyl-pentadecanoyl, iso-C16) + L-serine -> CMP + H+ + Phosphatidylserine (14-methyl-pentadecanoyl, iso-C16) | cytosol | - | g.208693.CDS.2018 | -
PSDI16: isohexadecanoyl-phosphatidylserine decarboxylase | H+ + Phosphatidylserine (14-methyl-pentadecanoyl, iso-C16) -> CO2 + Phosphatidylethanolamine (14-methyl-pentadecanoyl, iso-C16) | cytosol | - | g.208693.CDS.2609 | -
G3PATI17: isoheptadecanoyl-glycerol-3-phosphate O-acyltransferase | Glycerol 3-phosphate + fa11coa, Iso-C17:0 CoA Isoheptadecanoyl-CoA -> 1-isoheptadecanoyl-sn-glycerol 3-phosphate (15-methyl-hexadecanoyl, iso-C17) + CoA | cytosol | - | g.208693.CDS.1352 and g.208693.CDS.1012 | -
ACOAAGPATI17: isoheptadecanoyl-1-acylglycerol-3-phosphate O-acyltransferase | 1-isoheptadecanoyl-sn-glycerol 3-phosphate (15-methyl-hexadecanoyl, iso-C17) + fa11coa, Iso-C17:0 CoA Isoheptadecanoyl-CoA -> CoA + 1,2-diisoheptadecanoyl-sn-glycerol 3-phosphate (15-methyl-hexadecanoyl, iso-C17) | cytosol | - | g.208693.CDS.2515 or g.208693.CDS.2153 or g.208693.CDS.3195 | -
DASYNI17: isoheptadecanoyl-phosphatidate cytidylyltransferase | CTP + H+ + 1,2-diisoheptadecanoyl-sn-glycerol 3-phosphate (15-methyl-hexadecanoyl, iso-C17) -> CDP-1,2-diisoheptadecanoylglycerol (15-methyl-hexadecanoyl, iso-C17) + Diphosphate | cytosol | - | g.208693.CDS.1620 | -
PGSAI17: isoheptadecanoyl-CDPdiacylglycerolsn-glycerol-3-phosphate 3-phosphatidyltransferase | CDP-1,2-diisoheptadecanoylglycerol (15-methyl-hexadecanoyl, iso-C17) + Glycerol 3-phosphate -> CMP + H+ + Phosphatidylglycerophosphate (15-methyl-hexadecanoyl, iso-C17) | cytosol | - | g.208693.CDS.1989 | -
PGPPI17: isoheptadecanoyl-Phosphatidylglycerophosphate phosphohydrolase | H2O + Phosphatidylglycerophosphate (15-methyl-hexadecanoyl, iso-C17) -> Phosphatidylglycerol (15-methyl-hexadecanoyl, iso-C17) + phosphate | cytosol | - | g.208693.CDS.2989 or g.208693.CDS.2254 | -
PSSAI17: isoheptadecanoyl-CDPdiacylglycerol-serine O-phosphatidyltransferase | CDP-1,2-diisoheptadecanoylglycerol (15-methyl-hexadecanoyl, iso-C17) + L-serine -> CMP + H+ + Phosphatidylserine (15-methyl-hexadecanoyl, iso-C17) | cytosol | - | g.208693.CDS.2018 | -
PSDI17: isoheptadecanoyl-phosphatidylserine decarboxylase | H+ + Phosphatidylserine (15-methyl-hexadecanoyl, iso-C17) -> CO2 + Phosphatidylethanolamine (15-methyl-hexadecanoyl, iso-C17) | cytosol | - | g.208693.CDS.2609 | -
PAI17P: isoheptadecanoyl-phosphatidic acid phosphatase | H2O + 1,2-diisoheptadecanoyl-sn-glycerol 3-phosphate (15-methyl-hexadecanoyl, iso-C17) -> 1,2-Diisoheptadecanoyl-sn-glycerol + phosphate | cytosol | - | - | -
IHDGK: isoheptadecanoyl-Diacylglycerol kinase | 1,2-Diisoheptadecanoyl-sn-glycerol + ATP -> ADP + H+ + 1,2-diisoheptadecanoyl-sn-glycerol 3-phosphate (15-methyl-hexadecanoyl, iso-C17) | cytosol | - | g.208693.CDS.1844 | -
G3PCT: glycerol-3-phosphate cytidylyltransferase | CTP + Glycerol 3-phosphate + H+ -> CDPglycerol + Diphosphate | cytosol | 2.7.7.39 | unknown gene | -
G3PD8i: glycerol 3 phosphate dehydrogenase FAD irreversible | FAD + Glycerol 3-phosphate -> Dihydroxyacetone phosphate + FADH2 | cytosol | - | g.208693.CDS.2313 | -
PSSA140: Phosphatidylserine syntase (n-C14:0) | CDP-1,2-ditetradecanoylglycerol + L-serine -> CMP + H+ + phosphatidylserine (ditetradecanoyl, n-C14:0) | cytosol | - | g.208693.CDS.2018 | -
PSD140: Phosphatidylserine decarboxylase (n-C14:0) | H+ + phosphatidylserine (ditetradecanoyl, n-C14:0) -> CO2 + phosphatidylethanolamine (ditetradecanoyl, n-C14:0) | cytosol | - | g.208693.CDS.2609 | -
APAT: apolipoprotein N acyl transferase | Acetyl-CoA + H2O + 2,3,4,5-Tetrahydrodipicolinate <-> N Acetyl L 2 amino 6 oxopimelate + CoA | cytosol | - | g.208693.CDS.1712 | -
DAGK120: diacylglycerol kinase (n-C12:0) | 1,2-Diacyl-sn-glycerol (didodecanoyl, n-C12:0) + ATP -> ADP + H+ + 1,2-didodecanoyl-sn-glycerol 3-phosphate | cytosol | - | g.208693.CDS.1844 | -
DAGK140: diacylglycerol kinase (n-C14:0) | 1,2-Diacyl-sn-glycerol (ditetradecanoyl, n-C14:0) + ATP -> ADP + H+ + 1,2-ditetradecanoyl-sn-glycerol 3-phosphate | cytosol | - | g.208693.CDS.1844 | -
DAGK141: diacylglycerol kinase (n-C14:1) | 1,2-Diacyl-sn-glycerol (ditetradec-7-enoyl, n-C14:1) + ATP -> ADP + H+ + 1,2-ditetradec-7-enoyl-sn-glycerol 3-phosphate | cytosol | - | g.208693.CDS.1844 | -
DAGK160: diacylglycerol kinase (n-C16:0) | 1,2-Diacyl-sn-glycerol (dihexadecanoyl, n-C16:0) + ATP -> ADP + H+ + 1,2-dihexadecanoyl-sn-glycerol 3-phosphate | cytosol | 2.7.1.107 | g.208693.CDS.1844 | -
DAGK161: diacylglycerol kinase (n-C16:1) | 1,2-Diacyl-sn-glycerol (dihexadec-9-enoyl, n-C16:1) + ATP -> ADP + H+ + 1,2-dihexadec-9-enoyl-sn-glycerol 3-phosphate | cytosol | - | g.208693.CDS.1844 | -
DAGK180: diacylglycerol kinase (n-C18:0) | 1,2-Diacyl-sn-glycerol (dioctadecanoyl, n-C18:0) + ATP -> ADP + H+ + 1,2-dioctadecanoyl-sn-glycerol 3-phosphate | cytosol | - | g.208693.CDS.1844 | -
DAGK181: diacylglycerol kinase (n-C18:1) | 1,2-Diacyl-sn-glycerol (dioctadec-11-enoyl, n-C18:1) + ATP -> ADP + H+ + 1,2-dioctadec-11-enoyl-sn-glycerol 3-phosphate | cytosol | - | g.208693.CDS.1844 | -
IAPDGK: anteisopentadecanoyl-Diacylglycerol kinase | 1,2-Dianteisopentadecanoyl-sn-glycerol + ATP -> ADP + H+ + 1,2-dianteisopentadecanoyl-sn-glycerol 3-phosphate (12-methyl-tetradecanoyl, anteiso-C15) | cytosol | - | g.208693.CDS.1844 | -
IHXDGK: isohexadecanoyl-Diacylglycerol kinase | 1,2-Diisohexadecanoyl-sn-glycerol + ATP -> ADP + H+ + 1,2-diisohexadecanoyl-sn-glycerol 3-phosphate (14-methyl-pentadecanoyl, iso-C16) | cytosol | - | g.208693.CDS.1844 | -
IPDGK: isopentadecanoyl-Diacylglycerol kinase | 1,2-Diisopentadecanoyl-sn-glycerol + ATP -> ADP + H+ + 1,2-diisopentadecanoyl-sn-glycerol 3-phosphate (13-methyl-tetradecanoyl, iso-C15) | cytosol | - | g.208693.CDS.1844 | -
ITDGK: isotetradecanoyl-Diacylglycerol kinase | 1,2-Diisotetradecanoyl-sn-glycerol + ATP -> ADP + H+ + 1,2-diisotetradecanoyl-sn-glycerol 3-phosphate (12-methyl-tridecanoyl, iso-C14) | cytosol | - | g.208693.CDS.1844 | -
LPLIPAL1E120: Lysophospholipase L1 (2-acylglycerophosphoethanolamine, n-C12:0) | 1-Acyl-sn-glycero-3-phosphoethanolamine (n-C12:0) + H2O -> laurate + sn-Glycero-3-phosphoethanolamine + H+ | cytosol | - | g.208693.CDS.2779 | -
LPLIPAL1E140: Lysophospholipase L1 (2-acylglycerophosphoethanolamine, n-C14:0) | 1-Acyl-sn-glycero-3-phosphoethanolamine (n-C14:0) + H2O -> sn-Glycero-3-phosphoethanolamine + H+ + tetradecanoate (n-C14:0) | cytosol | - | g.208693.CDS.2779 | -
LPLIPAL1E141: Lysophospholipase L1 (2-acylglycerophosphoethanolamine, n-C14:1) | 1-Acyl-sn-glycero-3-phosphoethanolamine (n-C14:1) + H2O -> sn-Glycero-3-phosphoethanolamine + H+ + tetradecenoate (n-C14:1) | cytosol | - | g.208693.CDS.2779 | -
LPLIPAL1E160: Lysophospholipase L1 (2-acylglycerophosphoethanolamine, n-C16:0) | 1-Acyl-sn-glycero-3-phosphoethanolamine (n-C16:0) + H2O -> sn-Glycero-3-phosphoethanolamine + H+ + Hexadecanoate (n-C16:0) | cytosol | - | g.208693.CDS.2779 | -
LPLIPAL1E161: Lysophospholipase L1 (2-acylglycerophosphoethanolamine, n-C16:1) | 1-Acyl-sn-glycero-3-phosphoethanolamine (n-C16:1) + H2O -> sn-Glycero-3-phosphoethanolamine + H+ + Hexadecenoate (n-C16:1) | cytosol | - | g.208693.CDS.2779 | -
LPLIPAL1E180: Lysophospholipase L1 (2-acylglycerophosphoethanolamine, n-C18:0) | 1-Acyl-sn-glycero-3-phosphoethanolamine (n-C18:0) + H2O -> sn-Glycero-3-phosphoethanolamine + H+ + octadecanoate (n-C18:0) | cytosol | - | g.208693.CDS.2779 | -
LPLIPAL1E181: Lysophospholipase L1 (2-acylglycerophosphoethanolamine, n-C18:1) | 1-Acyl-sn-glycero-3-phosphoethanolamine (n-C18:1) + H2O -> sn-Glycero-3-phosphoethanolamine + H+ + octadecenoate (n-C18:1) | cytosol | - | g.208693.CDS.2779 | -
LPLIPAL1G120: Lysophospholipase L1 (2-acylglycerophosphoglycerol, n-C12:0) | 1-Acyl-sn-glycero-3-phosphoglycerol (n-C12:0) + H2O -> laurate + Glycerophosphoglycerol + H+ | cytosol | - | g.208693.CDS.2779 | -
LPLIPAL1G140: Lysophospholipase L1 (2-acylglycerophosphoglycerol, n-C14:0) | 1-Acyl-sn-glycero-3-phosphoglycerol (n-C14:0) + H2O -> Glycerophosphoglycerol + H+ + tetradecanoate (n-C14:0) | cytosol | - | g.208693.CDS.2779 | -
LPLIPAL1G141: Lysophospholipase L1 (2-acylglycerophosphoglycerol, n-C14:1) | 1-Acyl-sn-glycero-3-phosphoglycerol (n-C14:1) + H2O -> Glycerophosphoglycerol + H+ + tetradecenoate (n-C14:1) | cytosol | - | g.208693.CDS.2779 | -
LPLIPAL1G160: Lysophospholipase L1 (2-acylglycerophosphoglycerol, n-C16:0) | 1-Acyl-sn-glycero-3-phosphoglycerol (n-C16:0) + H2O -> Glycerophosphoglycerol + H+ + Hexadecanoate (n-C16:0) | cytosol | - | g.208693.CDS.2779 | -
LPLIPAL1G161: Lysophospholipase L1 (2-acylglycerophosphoglycerol, n-C16:1) | 1-Acyl-sn-glycero-3-phosphoglycerol (n-C16:1) + H2O -> Glycerophosphoglycerol + H+ + Hexadecenoate (n-C16:1) | cytosol | - | g.208693.CDS.2779 | -
LPLIPAL1G180: Lysophospholipase L1 (2-acylglycerophosphoglycerol, n-C18:0) | 1-Acyl-sn-glycero-3-phosphoglycerol (n-C18:0) + H2O -> Glycerophosphoglycerol + H+ + octadecanoate (n-C18:0) | cytosol | - | g.208693.CDS.2779 | -
LPLIPAL1G181: Lysophospholipase L1 (2-acylglycerophosphoglycerol, n-C18:1) | 1-Acyl-sn-glycero-3-phosphoglycerol (n-C18:1) + H2O -> Glycerophosphoglycerol + H+ + octadecenoate (n-C18:1) | cytosol | - | g.208693.CDS.2779 | -
LPLIPAL2A120: Lysophospholipase L2 (2-acylglycerophosphotidate, n-C12:0) | 2-dodecanoyl-sn-glycerol 3-phosphate + H2O -> laurate + Glycerol 3-phosphate + 2 H+ | cytosol | 3.1.1.5 | g.208693.CDS.2779 | -
LPLIPAL2A140: Lysophospholipase L2 (2-acylglycerophosphotidate, n-C14:0) | 2-tetradecanoyl-sn-glycerol 3-phosphate + H2O -> Glycerol 3-phosphate + 2 H+ + tetradecanoate (n-C14:0) | cytosol | 3.1.1.5 | g.208693.CDS.2779 | -
LPLIPAL2A141: Lysophospholipase L2 (2-acylglycerophosphotidate, n-C14:1) | 2-tetradec-7-enoyl-sn-glycerol 3-phosphate + H2O -> Glycerol 3-phosphate + 2 H+ + tetradecenoate (n-C14:1) | cytosol | 3.1.1.5 | g.208693.CDS.2779 | -
LPLIPAL2A160: Lysophospholipase L2 (2-acylglycerophosphotidate, n-C16:0) | 2-hexadecanoyl-sn-glycerol 3-phosphate + H2O -> Glycerol 3-phosphate + 2 H+ + Hexadecanoate (n-C16:0) | cytosol | 3.1.1.5 | g.208693.CDS.2779 | -
LPLIPAL2A161: Lysophospholipase L2 (2-acylglycerophosphotidate, n-C16:1) | 2-hexadec-9-enoyl-sn-glycerol 3-phosphate + H2O -> Glycerol 3-phosphate + 2 H+ + Hexadecenoate (n-C16:1) | cytosol | - | g.208693.CDS.2779 | -
LPLIPAL2A180: Lysophospholipase L2 (2-acylglycerophosphotidate, n-C18:0) | 2-octadecanoyl-sn-glycerol 3-phosphate + H2O -> Glycerol 3-phosphate + 2 H+ + octadecanoate (n-C18:0) | cytosol | 3.1.1.5 | g.208693.CDS.2779 | -
LPLIPAL2A181: Lysophospholipase L2 (2-acylglycerophosphotidate, n-C18:1) | 2-octadec-11-enoyl-sn-glycerol 3-phosphate + H2O -> Glycerol 3-phosphate + 2 H+ + octadecenoate (n-C18:1) | cytosol | - | g.208693.CDS.2779 | -
LPLIPAL2E120: Lysophospholipase L2 (2-acylglycerophosphoethanolamine, n-C12:0) | 2-Acyl-sn-glycero-3-phosphoethanolamine (n-C12:0) + H2O -> laurate + sn-Glycero-3-phosphoethanolamine + H+ | cytosol | - | g.208693.CDS.2779 | -
LPLIPAL2E140: Lysophospholipase L2 (2-acylglycerophosphoethanolamine, n-C14:0) | 2-Acyl-sn-glycero-3-phosphoethanolamine (n-C14:0) + H2O -> sn-Glycero-3-phosphoethanolamine + H+ + tetradecanoate (n-C14:0) | cytosol | - | g.208693.CDS.2779 | -
LPLIPAL2E141: Lysophospholipase L2 (2-acylglycerophosphoethanolamine, n-C14:1) | 2-Acyl-sn-glycero-3-phosphoethanolamine (n-C14:1) + H2O -> sn-Glycero-3-phosphoethanolamine + H+ + tetradecenoate (n-C14:1) | cytosol | - | g.208693.CDS.2779 | -
LPLIPAL2E160: Lysophospholipase L2 (2-acylglycerophosphoethanolamine, n-C16:0) | 2-Acyl-sn-glycero-3-phosphoethanolamine (n-C16:0) + H2O -> sn-Glycero-3-phosphoethanolamine + H+ + Hexadecanoate (n-C16:0) | cytosol | 3.1.1.5 | g.208693.CDS.2779 | -
LPLIPAL2E161: Lysophospholipase L2 (2-acylglycerophosphoethanolamine, n-C16:1) | 2-Acyl-sn-glycero-3-phosphoethanolamine (n-C16:1) + H2O -> sn-Glycero-3-phosphoethanolamine + H+ + Hexadecenoate (n-C16:1) | cytosol | - | g.208693.CDS.2779 | -
LPLIPAL2E180: Lysophospholipase L2 (2-acylglycerophosphoethanolamine, n-C18:0) | 2-Acyl-sn-glycero-3-phosphoethanolamine (n-C18:0) + H2O -> sn-Glycero-3-phosphoethanolamine + H+ + octadecanoate (n-C18:0) | cytosol | 3.1.1.5 | g.208693.CDS.2779 | -
LPLIPAL2E181: Lysophospholipase L2 (2-acylglycerophosphoethanolamine, n-C18:1) | 2-Acyl-sn-glycero-3-phosphoethanolamine (n-C18:1) + H2O -> sn-Glycero-3-phosphoethanolamine + H+ + octadecenoate (n-C18:1) | cytosol | - | g.208693.CDS.2779 | -
LPLIPAL2G120: Lysophospholipase L2 (2-acylglycerophosphoglycerol, n-C12:0) | 2-Acyl-sn-glycero-3-phosphoglycerol (n-C12:0) + H2O -> laurate + Glycerophosphoglycerol + H+ | cytosol | - | g.208693.CDS.2779 | -
LPLIPAL2G140: Lysophospholipase L2 (2-acylglycerophosphoglycerol, n-C14:0) | 2-Acyl-sn-glycero-3-phosphoglycerol (n-C14:0) + H2O -> Glycerophosphoglycerol + H+ + tetradecanoate (n-C14:0) | cytosol | - | g.208693.CDS.2779 | -
LPLIPAL2G141: Lysophospholipase L2 (2-acylglycerophosphoglycerol, n-C14:1) | 2-Acyl-sn-glycero-3-phosphoglycerol (n-C14:1) + H2O -> Glycerophosphoglycerol + H+ + tetradecenoate (n-C14:1) | cytosol | - | g.208693.CDS.2779 | -
LPLIPAL2G160: Lysophospholipase L2 (2-acylglycerophosphoglycerol, n-C16:0) | 2-Acyl-sn-glycero-3-phosphoglycerol (n-C16:0) + H2O -> Glycerophosphoglycerol + H+ + Hexadecanoate (n-C16:0) | cytosol | - | g.208693.CDS.2779 | -
LPLIPAL2G161: Lysophospholipase L2 (2-acylglycerophosphoglycerol, n-C16:1) | 2-Acyl-sn-glycero-3-phosphoglycerol (n-C16:1) + H2O -> Glycerophosphoglycerol + H+ + Hexadecenoate (n-C16:1) | cytosol | - | g.208693.CDS.2779 | -
LPLIPAL2G180: Lysophospholipase L2 (2-acylglycerophosphoglycerol, n-C18:0) | 2-Acyl-sn-glycero-3-phosphoglycerol (n-C18:0) + H2O -> Glycerophosphoglycerol + H+ + octadecanoate (n-C18:0) | cytosol | - | g.208693.CDS.2779 | -
LPLIPAL2G181: Lysophospholipase L2 (2-acylglycerophosphoglycerol, n-C18:1) | 2-Acyl-sn-glycero-3-phosphoglycerol (n-C18:1) + H2O -> Glycerophosphoglycerol + H+ + octadecenoate (n-C18:1) | cytosol | - | g.208693.CDS.2779 | -
PETHCT: Phosphoethanolamine Cytidyltransferase | CTP + O-phosphonatoethanaminium(1-) + H+ -> CDP-ethanolamine(1-) + Diphosphate | cytosol | 2.7.7.14 | g.208693.CDS.357 | -